Central Metabolism in an organism or community that the file does not name
Subsystem of P3_C8 (Mvgnu/glyclact), a genome-scale metabolic model of an organism or community that the file does not name. It holds 4 reactions and 2 genes.
The model file names no subsystems; reactions are grouped by the subsystem or pathway that their identifiers have in BiGG, VMH, KEGG or MetaCyc, so a group may be only a fragment of its pathway.

- 3-Hydroxypropanal + H+ + NADH ⇌ 1,3-Propanediol + NAD+ in the cytosol. 1,3-propanediol dehydrogenase (EC 1.1.1.202), no gene assigned.
- Myo-Inositol + NAD+ → 2-Inosose + H+ + NADH in the cytosol. Inositol 2-dehydrogenase (EC 1.1.1.18), encoded by BCBOFKEN_03950.
- Acetoacetate + Succinyl-CoA ⇌ Acetoacetyl-CoA + Succinate in the cytosol. 3-oxoacid CoA-transferase (Succinyl-CoA: acetoacetate) (EC 2.8.3.5), encoded by BCBOFKEN_02251.
- Vinylacetyl-CoA ⇌ Crotonoyl-CoA in the cytosol. Vinylacetyl-CoA Delta-isomerase (EC 5.3.3.3), no gene assigned.